Phenylalanine, tyrosine and tryptophan biosynthesis in an organism or community that the file does not name
Subsystem of SRR9222196.asm1 (Gibbons-Lab/2021_microbiome_course_data), a genome-scale metabolic model of an organism or community that the file does not name. It holds 5 reactions and 6 genes.
The model file names no subsystems; reactions are grouped by the subsystem or pathway that their identifiers have in BiGG, VMH, KEGG or MetaCyc, so a group may be only a fragment of its pathway.

- Chorismate + Ammonium -> Anthranilate + H2O + H+ + Pyruvate in the cytosol. Anthranilate synthase 2 (EC 4.1.3.27), encoded by k141_15_24 or k141_15_25 or (k141_15_24 and k141_15_25).
- L-Arogenate + Nicotinamide adenine dinucleotide -> CO2 + H+ + Nicotinamide adenine dinucleotide - reduced + L-Tyrosine in the cytosol. ARNO, encoded by k141_13_67.
- L-Arogenate -> CO2 + H2O + L-Phenylalanine in the cytosol. L-Arogenate hydro-lyase (EC 4.2.1.51, 4.2.1.91), encoded by k141_13_71.
- 3-(4-Hydroxyphenyl)pyruvate + H+ <-> 4-Hydroxyphenylacetaldehyde + CO2 in the cytosol. C4HP, no gene assigned.
- 4-Hydroxyphenylacetate + H+ -> CO2 + 4-methylphenol in the cytosol. HPH4CL, encoded by k141_13_24 and k141_13_25.